AGORA2 Streptococcus agalactiae CCUG 29376: Cell wall biosynthesis
Organism: Streptococcus agalactiae CCUG 29376
61 reactions and 35 genes.

- CMP + 2 proton + Plasmenylethanolamine <=> 1-Alkenyl-2-acylglycerol + CDP-ethanolamine(1-) in the cytosol. R07384, encoded by mraY [WP_000480020.1] or SAG0055_RS115410. MetaNetX MNXR17268.
- N-Acetyl-beta-D-mannosaminyl-1,4-N-acetyl-D- glucosaminyldiphosphoundecaprenol + 45 CDPglycerol <=> 45 CMP + 45 proton + Prenol-45n teichoic acid in the cytosol. CDP-glycerol polyglycerophosphate glycerophosphotransferase, no gene assigned. MetaNetX MNXR28650.
- 45 D-alanine + 45 ATP + Prenol-45n teichoic acid => 45 AMP + 45 Water + 45 Diphosphate + Prenol-45n teichoic acid-alanine substituted in the cytosol. D-alanine-polyphosphoribitol ligase, encoded by SAG0055_RS113440 and SAG0055_RS113450 and (dltC [WP_000351975.1] or SAG0055_RS113445) and SAG0055_RS113435. MetaNetX MNXR28649.
- Peptidoglycan polymer (n-1 subunits) + Prenol-45n teichoic acid-alanine substituted <=> glycerol teichoic acid (n=45), linked, D-ala substituted + Undecaprenyl phosphate in the cytosol. Teichoic acid D-alanine substituted export, no gene assigned. MetaNetX MNXR28654.
- UDP-N-acetyl-alpha-D-glucosamine(2-) + Undecaprenyl phosphate => UMP + Undecaprenyl diphospho N-acetyl-glucosamine in the cytosol. UDP-N-acetylglucosamine:undecaprenylphosphate N-acetylglucosamine -1-phosphate transferase (EC 2.7.8.33), encoded by SAG0055_RS114675. MetaNetX MNXR81467.
- Water + 30 UDP-N-acetyl-D-galactosamine(2-) + 30 UDPglucose <=> minor teichoic acid (acetylgalactosamine glucose phosphate, n=30) + 30 UDP + 30 UMP in the cytosol. Minor teichoic acid synthesis (n=30), no gene assigned. MetaNetX MNXR84311.
- UDP-N-acetylmuramoyl-L-alanyl-gamma-D-glutamyl-L-lysyl-D-alanyl-D-alanine + Undecaprenyl phosphate => Undecaprenyl-diphospho-N-acetylmuramoyl-L-alanyl-gamma-D-glutamyl-L-lysyl-D-alanyl-D-alanine + UMP in the cytosol. phospho-N-acetylmuramoyl-pentapeptide-transferase (gamma-glutamate) (EC 2.7.8.13), encoded by mraY [WP_000480020.1] or SAG0055_RS115410. MetaNetX MNXR55822.
- Undecaprenyl-diphospho-N-acetylmuramoyl-L-alanyl-gamma-D-glutamyl-L-lysyl-D-alanyl-D-alanine + UDP-N-acetyl-alpha-D-glucosamine(2-) => proton + Undecaprenyl-diphospho-N-acetylmuramoyl-(N-acetylglucosamine)-L-alanyl-gamma-D-glutamyl-L-lysyl-D-alanyl-D-alanine + UDP in the cytosol. UDP-N-acetylglucosamine-N-acetylmuramyl-(pentapeptide)pyrophosphoryl-undecaprenol N-acetylglucosamine transferase (EC 2.4.1.227), encoded by SAG0055_RS116765 or QOR44_RS02635 [WP_000516700.1]. MetaNetX MNXR55984.
- ATP + Ammonium + Undecaprenyl-diphospho-N-acetylmuramoyl-(N-acetylglucosamine)-L-alanyl-gamma-D-glutamyl-L-lysyl-D-alanyl-D-alanine => ADP + proton + hydrogenphosphate + Undecaprenyl-diphospho-N-acetylmuramoyl-(N-acetylglucosamine)-L-alanyl-D-isoglutaminyl-L-lysyl-D-alanyl-D-alanine in the cytosol. glutamine synthetase (uaaGgla) (EC 6.3.1.2), encoded by SAG0055_RS113570. MetaNetX MNXR83020.
- Undecaprenyl phosphate + UDP-N-acetylmuramoyl-L-alanyl-D-glutamyl-meso-2,6-diaminopimeloyl-D-alanyl-D-alanine => Undecaprenyl-diphospho-N-acetylmuramoyl-L-alanyl-D-glutamyl-meso-2,6-diaminopimeloyl-D-alanyl-D-alanine + UMP in the cytosol. phospho-N-acetylmuramoyl-pentapeptide-transferase (meso-2,6-diaminopimelate) (EC 2.7.8.13), encoded by mraY [WP_000480020.1] or SAG0055_RS115410. MetaNetX MNXR4101.
- UDP-N-acetyl-alpha-D-glucosamine(2-) + Undecaprenyl-diphospho-N-acetylmuramoyl-L-alanyl-D-glutamyl-meso-2,6-diaminopimeloyl-D-alanyl-D-alanine => proton + Undecaprenyl-diphospho-N-acetylmuramoyl-(N-acetylglucosamine)-L-ala-D-glu-meso-2,6-diaminopimeloyl-D-ala-D-ala + UDP in the cytosol. UDP-N-acetylglucosamine-N-acetylmuramyl-(pentapeptide)pyrophosphoryl-undecaprenol N-acetylglucosamine transferase (EC 2.4.1.227), encoded by QOR44_RS02635 [WP_000516700.1] or SAG0055_RS116765. MetaNetX MNXR55985.
- ATP + Ammonium + Undecaprenyl-diphospho-N-acetylmuramoyl-(N-acetylglucosamine)-L-ala-D-glu-meso-2,6-diaminopimeloyl-D-ala-D-ala => ADP + proton + hydrogenphosphate + Undecaprenyl-diphospho-N-acetylmuramoyl-(N-acetylglucosamine)-L-alanyl-D-glutaminyl-meso-2,6-diaminopimeloyl-D-alanyl-D-alanine in the cytosol. glutamine synthetase (uaagmda) (EC 6.3.1.2), encoded by SAG0055_RS113570. MetaNetX MNXR83021.
- Peptidoglycan polymer (n-1 subunits) + proton + Undecaprenyl-diphospho-N-acetylmuramoyl-(N-acetylglucosamine)-L-ala-D-glu-meso-2,6-diaminopimeloyl-D-ala-D-ala => Peptidoglycan polymer (n subunits) + Carbon dioxide + Undecaprenyl diphosphate in the cytosol. Peptidoglycan subunit synthesis, encoded by SAG0055_RS118980 or SAG0055_RS112100 or SAG0055_RS115360. MetaNetX MNXR67415.
- Water + Undecaprenyl diphosphate => proton + hydrogenphosphate + Undecaprenyl phosphate in the cytosol. undecaprenyl-diphosphatase (EC 3.6.1.27), encoded by SAG0055_RS114665 or WP_000905325.1. MetaNetX MNXR55989.
- Peptidoglycan polymer (n-1 subunits) + Prenol-45n teichoic acid-glucose substituted <=> glycerol teichoic acid (n=45), linked, glucose substituted + Undecaprenyl phosphate in the cytosol. Teichoic acid glucose substituted export, no gene assigned. MetaNetX MNXR28653.
- Peptidoglycan polymer (n-1 subunits) + Prenol-45n teichoic acid <=> glycerol teichoic acid (n=45), linked, unsubstituted + Undecaprenyl phosphate in the cytosol. Teichoic acid unsubstituted export, no gene assigned. MetaNetX MNXR28652.
- Prenol-45n teichoic acid + 45 UDPglucose <=> 45 proton + Prenol-45n teichoic acid-glucose substituted + 45 UDP in the cytosol. Polyglycerol-phosphate alpha-glucosyltransferase, no gene assigned. MetaNetX MNXR80491.
- Ethanolamine => Acetaldehyde + Ammonium in the cytosol. Ethanolamine ammonia-lyase (EC 4.3.1.7), encoded by WP_000572890.1 or SAG0055_RS115115. Rhea 15316; KEGG R00749; MetaNetX MNXR97968.
- Acetyl-CoA + D-Glucosamine 1-phosphate => N-Acetyl-D-glucosamine 1-phosphate + Coenzyme A + proton in the cytosol. glucosamine-1-phosphate N-acetyltransferase (EC 2.3.1.157), encoded by 1105255.3.26_5_4.peg. MetaNetX MNXR2417.
- ATP + Ammonium + Undecaprenyl-diphospho-N-acetylmuramoyl-(N-acetylglucosamine)-L-alanyl-D-glutamyl-L-lysyl-D-alanyl-D-alanine => ADP + proton + hydrogenphosphate + Undecaprenyl-diphospho-N-acetylmuramoyl-(N-acetylglucosamine)-L-alanyl-D-glutaminyl-L-lysyl-D-alanyl-D-alanine in the cytosol. glutamine synthetase (uaaAgld) (EC 6.3.1.2), encoded by SAG0055_RS113570. MetaNetX MNXR83019.
- Glycerol 3-phosphate + fa6coa,Iso-C16:0 CoA Isohexadecanoyl-CoA <=> 1-hexadecanoyl-sn-glycerol 3-phosphate + Coenzyme A in the cytosol. Hexadecanoyl(palmitoyl)-glycerol-3-phosphate O-acyltransferase, encoded by WP_001021324.1 or (SAG0055_RS114990 and SAG0055_RS118705). MetaNetX MNXR80496.
- 1,2-Diisoheptadecanoyl-sn-glycerol + UDPglucose <=> proton + Monoglucosyl-1,2 diisoheptadecanoylglycerol + UDP in the cytosol. isoheptadecanoyl-UDP-glucosyltransferase (monoglucosyl), no gene assigned. MetaNetX MNXR80528.
- Monoglucosyl-1,2 diisoheptadecanoylglycerol + UDPglucose <=> Diglucosyl-1,2 diisoheptadecanoylglycerol + proton + UDP in the cytosol. isoheptadecanoyl-UDP-glucosyltransferase (diglucosyl), no gene assigned. MetaNetX MNXR80519.
- 24 CDPglycerol + Diglucosyl-1,2 diisoheptadecanoylglycerol <=> 24 CMP + 24 proton + Isoheptadecanoyllipoteichoic acid (n=24), linked, unsubstituted in the cytosol. isoheptadecanoyl-lipoteichoic acid synthesis (n=24), linked, unsubstituted (EC 2.7.8.12), no gene assigned. MetaNetX MNXR28749.
- Isoheptadecanoyllipoteichoic acid (n=24), linked, unsubstituted + 24 UDPglucose <=> 24 proton + Isoheptadecanoyllipoteichoic acid (n=24), linked, glucose substituted + 24 UDP in the cytosol. Isoheptadecanoyl-lipoteichoic acid synthesis n=24 linked glucose substituted, no gene assigned. MetaNetX MNXR80537.
- 24 D-alanine + 24 ATP + Isoheptadecanoyllipoteichoic acid (n=24), linked, unsubstituted => 24 AMP + 24 Water + Isoheptadecanoyllipoteichoic acid (n=24), linked, D-alanine substituted + 24 Diphosphate in the cytosol. Isoheptadecanoyl-lipoteichoic acid synthesis n=24 unlinked D-alanine substituted, encoded by SAG0055_RS113450. MetaNetX MNXR28776.
- Isoheptadecanoyllipoteichoic acid (n=24), linked, unsubstituted + 24 UDP-N-acetyl-alpha-D-glucosamine(2-) <=> 24 proton + Isoheptadecanoyllipoteichoic acid (n=24), linked, N-acetyl-D-glucosamine + 24 UDP in the cytosol. isoheptadecanoyl-lipoteichoic acid synthesis (n=24), linked, N-acetylglucosamine substituted (EC 2.7.8.-), encoded by SAG0055_RS114675. MetaNetX MNXR67457.
- D-Glucosamine 1-phosphate <=> D-Glucosamine 6-phosphate in the cytosol. phosphoglucosamine mutase (EC 5.4.2.10), encoded by 1105255.3.594_3.peg. MetaNetX MNXR4183.
- Glycerol 3-phosphate + Stearoyl-CoA (n-C18:0CoA) => 1-octadecanoyl-sn-glycerol 3-phosphate + Coenzyme A in the cytosol. Stearoyl-glycerol-3-phosphate O-acyltransferase, encoded by WP_001021324.1 or (SAG0055_RS114990 and SAG0055_RS118705). MetaNetX MNXR92341.
- 1,2-Diacyl-sn-glycerol (dioctadecanoyl, n-C18:0) + UDPglucose => proton + Monoglucosyl-1,2 distearoylglycerol + UDP in the cytosol. Stearoyl-UDP-glucosyltransferase monoglucosyl, no gene assigned. MetaNetX MNXR94335.
- Monoglucosyl-1,2 distearoylglycerol + UDPglucose => Diglucosyl-1,2 distearoylglycerol + proton + UDP in the cytosol. Stearoyl-UDP-glucosyltransferase diglucosyl, no gene assigned. MetaNetX MNXR80518.
- 24 CDPglycerol + Diglucosyl-1,2 distearoylglycerol <=> 24 CMP + 24 proton + Stearoyllipoteichoic acid (n=24), linked, unsubstituted in the cytosol. stearoyl-lipoteichoic acid synthesis (n=24), linked, unsubstituted (EC 2.7.8.12), no gene assigned. MetaNetX MNXR28748.
- Stearoyllipoteichoic acid (n=24), linked, unsubstituted + 24 UDPglucose <=> 24 proton + Stearoyllipoteichoic acid (n=24), linked, glucose substituted + 24 UDP in the cytosol. Stearoyl-lipoteichoic acsd synthesis n=24 linked glucose substituted, no gene assigned. MetaNetX MNXR80536.
- 24 D-alanine + 24 ATP + Stearoyllipoteichoic acid (n=24), linked, unsubstituted => 24 AMP + 24 Water + 24 Diphosphate + Stearoyllipoteichoic acid (n=24), linked, D-alanine substituted in the cytosol. Stearoyl-lipoteichoic acid synthesis n=24 unlinked D-alanine substituted, encoded by SAG0055_RS113450. MetaNetX MNXR28775.
- Stearoyllipoteichoic acid (n=24), linked, unsubstituted + 24 UDP-N-acetyl-alpha-D-glucosamine(2-) <=> 24 proton + Stearoyllipoteichoic acid (n=24), linked, N-acetyl-D-glucosamine + 24 UDP in the cytosol. stearoyl-lipoteichoic acid synthesis (n=24), linked, N-acetylglucosamine substituted (EC 2.7.8.-), encoded by SAG0055_RS114675. MetaNetX MNXR67456.
- Glycerol 3-phosphate + Tetradecanoyl-CoA (n-C14:0CoA) <=> 1-tetradecanoyl-sn-glycerol 3-phosphate + Coenzyme A in the cytosol. Tetradecanoyl-CoA(myristoyl)-glycerol-3-phosphate O-acyltransferase, encoded by WP_001021324.1 or (SAG0055_RS118705 and SAG0055_RS114990). MetaNetX MNXR28660.
- dTDP-4-dehydro-6-deoxy-alpha-D-glucose(2-) => dTDP-4-dehydro-6-deoxy-L-mannose(2-) in the cytosol. DTDP-4-Dehydrorhamnose 3, 5-Epimerase (EC 5.1.3.13), encoded by SAG0055_RS114830 or WP_000139158.1. MetaNetX MNXR74752.
- 24 CDPglycerol + Diglucosyl-1,2 dianteisoheptadecanoylglycerol <=> Anteisoheptadecanoyllipoteichoic acid (n=24), linked, unsubstituted + 24 CMP + 24 proton in the cytosol. anteisoheptadecanoyl-lipoteichoic acid synthesis (n=24), linked, unsubstituted (EC 2.7.8.12), no gene assigned. MetaNetX MNXR28750.
- Anteisoheptadecanoyllipoteichoic acid (n=24), linked, unsubstituted + 24 UDPglucose <=> Anteisoheptadecanoyllipoteichoic acid (n=24), linked, glucose substituted + 24 proton + 24 UDP in the cytosol. Anteisoheptadecanoyl-lipoteichoic acid synthesis n=24 linked glucose substituted, no gene assigned. MetaNetX MNXR80538.
- Anteisoheptadecanoyllipoteichoic acid (n=24), linked, unsubstituted + 24 D-alanine + 24 ATP => Anteisoheptadecanoyllipoteichoic acid (n=24), linked, D-alanine substituted + 24 AMP + 24 Water + 24 Diphosphate in the cytosol. Anteisoheptadecanoyl-lipoteichoic acid synthesis n=24 unlinked D-alanine substituted, encoded by SAG0055_RS113450. MetaNetX MNXR28777.
- Anteisoheptadecanoyllipoteichoic acid (n=24), linked, unsubstituted + 24 UDP-N-acetyl-alpha-D-glucosamine(2-) <=> Anteisoheptadecanoyllipoteichoic acid (n=24), linked, N-acetyl-D-glucosamine + 24 proton + 24 UDP in the cytosol. anteisoheptadecanoyl-lipoteichoic acid synthesis (n=24), linked, N-acetylglucosamine substituted (EC 2.7.8.-), encoded by SAG0055_RS114675. MetaNetX MNXR67458.
- 24 D-alanine + 24 ATP + Myristoyllipoteichoic acid (n=24), linked, unsubstituted => 24 AMP + 24 Water + Myristoyllipoteichoic acid (n=24), linked, D-alanine substituted + 24 Diphosphate in the cytosol. Myristoyl-lipoteichoic acid synthesis n=24 unlinked D-alanine substituted, encoded by SAG0055_RS113450. MetaNetX MNXR94336.
- 24 D-alanine + 24 ATP + Palmitoyllipoteichoic acid (n=24), linked, unsubstituted => 24 AMP + 24 Water + Palmitoyllipoteichoic acid (n=24), linked, D-alanine substituted + 24 Diphosphate in the cytosol. Palmitoyl-lipoteichoic acid synthesis n=24 unlinked D-alanine substituted, encoded by SAG0055_RS113450. MetaNetX MNXR28773.
- Anteisopentadecanoyllipoteichoic acid (n=24), linked, unsubstituted + 24 D-alanine + 24 ATP => Anteisopentadecanoyllipoteichoic acid (n=24), linked, D-alanine substituted + 24 AMP + 24 Water + 24 Diphosphate in the cytosol. Anteisopentadecanoyl-lipoteichoic acid synthesis n=24 unlinked D-alanine substituted, encoded by SAG0055_RS113450. MetaNetX MNXR80543.
- 24 D-alanine + 24 ATP + Isotetradecanoyllipoteichoic acid (n=24), linked, unsubstituted => 24 AMP + 24 Water + Isotetradecanoyllipoteichoic acid (n=24), linked, D-alanine substituted + 24 Diphosphate in the cytosol. Isotetradecanoyl-lipoteichoic acid synthesis n=24 unlinked D-alanine substituted, encoded by SAG0055_RS113450. MetaNetX MNXR28778.
- 24 D-alanine + 24 ATP + Isopentadecanoyllipoteichoic acid (n=24), linked, unsubstituted => 24 AMP + 24 Water + Isopentadecanoyllipoteichoic acid (n=24), linked, D-alanine substituted + 24 Diphosphate in the cytosol. Isopentadecanoyl-lipoteichoic acid synthesis n=24 unlinked D-alanine substituted, encoded by SAG0055_RS113450. MetaNetX MNXR28779.
- 24 D-alanine + 24 ATP + Isohexadecanoyllipoteichoic acid (n=24), linked, unsubstituted => 24 AMP + 24 Water + Isohexadecanoyllipoteichoic acid (n=24), linked, D-alanine substituted + 24 Diphosphate in the cytosol. Isohexadecanoyl-lipoteichoic acid synthesis n=24 unlinked D-alanine substituted, encoded by SAG0055_RS113450. MetaNetX MNXR28781.
- Myristoyllipoteichoic acid (n=24), linked, unsubstituted + 24 UDP-N-acetyl-alpha-D-glucosamine(2-) <=> 24 proton + Myristoyllipoteichoic acid (n=24), linked, N-acetyl-D-glucosamine + 24 UDP in the cytosol. myristoyl-lipoteichoic acid synthesis (n=24), linked, N-acetylglucosamine substituted (EC 2.7.8.-), encoded by SAG0055_RS114675. MetaNetX MNXR67455.
- Palmitoyllipoteichoic acid (n=24), linked, unsubstituted + 24 UDP-N-acetyl-alpha-D-glucosamine(2-) <=> 24 proton + Palmitoyllipoteichoic acid (n=24), linked, N-acetyl-D-glucosamine + 24 UDP in the cytosol. palmitoyl-lipoteichoic acid synthesis (n=24), linked, N-acetylglucosamine substituted (EC 2.7.8.-), encoded by SAG0055_RS114675. MetaNetX MNXR67454.
- Anteisopentadecanoyllipoteichoic acid (n=24), linked, unsubstituted + 24 UDP-N-acetyl-alpha-D-glucosamine(2-) <=> Anteisopentadecanoyllipoteichoic acid (n=24), linked, N-acetyl-D-glucosamine + 24 proton + 24 UDP in the cytosol. anteisopentadecanoyl-lipoteichoic acid synthesis (n=24), linked, N-acetylglucosamine substituted (EC 2.7.8.-), encoded by SAG0055_RS114675. MetaNetX MNXR67461.
- Isotetradecanoyllipoteichoic acid (n=24), linked, unsubstituted + 24 UDP-N-acetyl-alpha-D-glucosamine(2-) <=> 24 proton + Isotetradecanoyllipoteichoic acid (n=24), linked, N-acetyl-D-glucosamine + 24 UDP in the cytosol. isotetradecanoyl-lipoteichoic acid synthesis (n=24), linked, N-acetylglucosamine substituted (EC 2.7.8.-), encoded by SAG0055_RS114675. MetaNetX MNXR67459.
- Isopentadecanoyllipoteichoic acid (n=24), linked, unsubstituted + 24 UDP-N-acetyl-alpha-D-glucosamine(2-) <=> 24 proton + Isopentadecanoyllipoteichoic acid (n=24), linked, N-acetyl-D-glucosamine + 24 UDP in the cytosol. isopentadecanoyl-lipoteichoic acid synthesis (n=24), linked, N-acetylglucosamine substituted (EC 2.7.8.-), encoded by SAG0055_RS114675. MetaNetX MNXR67460.
- Isohexadecanoyllipoteichoic acid (n=24), linked, unsubstituted + 24 UDP-N-acetyl-alpha-D-glucosamine(2-) <=> 24 proton + Isohexadecanoyllipoteichoic acid (n=24), linked, N-acetyl-D-glucosamine + 24 UDP in the cytosol. isohexadecanoyl-lipoteichoic acid synthesis (n=24), linked, N-acetylglucosamine substituted (EC 2.7.8.-), encoded by SAG0055_RS114675. MetaNetX MNXR67462.
- proton + Nicotinamide adenine dinucleotide phosphate - reduced + UDP-N-acetyl-3-O-(1-carboxyvinyl)-D-glucosamine => Nicotinamide adenine dinucleotide phosphate + UDP-N-acetylmuramate in the cytosol. UDP-N-acetylenolpyruvoylglucosamine reductase (EC 1.1.1.158), encoded by murB [WP_000598027.1] or SAG0055_RS118465. MetaNetX MNXR55988.
- L-alanine + ATP + UDP-N-acetylmuramate => ADP + proton + hydrogenphosphate + UDP-N-acetylmuramoyl-L-alanine in the cytosol. UDP-N-acetylmuramoyl-L-alanine synthetase (EC 6.3.2.8), encoded by SAG0055_RS114320. MetaNetX MNXR55986.
- ATP + D-Glutamate + UDP-N-acetylmuramoyl-L-alanine => ADP + proton + hydrogenphosphate + UDP-N-acetylmuramoyl-L-alanyl-D-glutamate in the cytosol. UDP-N-acetylmuramoyl-L-alanyl-D-glutamate synthetase (EC 6.3.2.9), encoded by WP_000849675.1 or SAG0055_RS116760. MetaNetX MNXR5205.
- ATP + L-lysine + UDP-N-acetylmuramoyl-L-alanyl-D-glutamate <=> ADP + proton + hydrogenphosphate + UDP-N-acetylmuramoyl-L-alanyl-alpha-D-glutamyl-L-lysine in the cytosol. UDP-N-acetylmuramoyl-L-alanyl-D-glutamate:L-lysine ligase, encoded by SAG0055_RS112020 or WP_000412413.1.
- meso-2,6-Diaminoheptanedioate + ATP + UDP-N-acetylmuramoyl-L-alanyl-D-glutamate => ADP + proton + hydrogenphosphate + UDP-N-acetylmuramoyl-L-alanyl-D-gamma-glutamyl-meso-2,6-diaminopimelate in the cytosol. UDP-N-acetylmuramoyl-L-alanyl-D-glutamyl-meso-2,6-diaminopimelate synthetase (EC 6.3.2.13), no gene assigned. MetaNetX MNXR5186.
- D-Alanyl-D-alanine + ATP + UDP-N-acetylmuramoyl-L-alanyl-D-gamma-glutamyl-meso-2,6-diaminopimelate => ADP + proton + hydrogenphosphate + UDP-N-acetylmuramoyl-L-alanyl-D-glutamyl-meso-2,6-diaminopimeloyl-D-alanyl-D-alanine in the cytosol. UDP-N-acetylmuramoyl-L-alanyl-D-glutamyl-meso-2,6-diaminopimeloyl-D-alanyl-D-alanine synthetase (EC 6.3.2.15), no gene assigned. MetaNetX MNXR5251.
- Farnesyl diphosphate + 8 Isopentenyl diphosphate => 8 Diphosphate + Undecaprenyl diphosphate in the cytosol. Undecaprenyl diphosphate synthase (EC 2.5.1.31), encoded by SAG0055_RS112905. MetaNetX MNXR55990.
- 2-Octaprenyl-6-methoxy-1,4-benzoquinone + S-Adenosyl-L-methionine => 2-Octaprenyl-3-methyl-6-methoxy-1,4-benzoquinone + S-Adenosyl-L-homocysteine + proton in the cytosol. URFGTT (EC 2.1.1.-), encoded by 1105255.3.1183_13.peg or 1105255.3.1185_13.peg. MetaNetX MNXR56039.

Genes: SAG0055_RS114675, SAG0055_RS113440, SAG0055_RS113450, dltC, SAG0055_RS113445, SAG0055_RS113435, SAG0055_RS112020, WP_000412413.1, mraY, SAG0055_RS115410, WP_000572890.1, SAG0055_RS115115, 1105255.3.26_5_4.peg, SAG0055_RS113570, WP_001021324.1, SAG0055_RS114990, SAG0055_RS118705, SAG0055_RS118980, SAG0055_RS112100, SAG0055_RS115360, 1105255.3.594_3.peg, SAG0055_RS114830, WP_000139158.1, SAG0055_RS116765, QOR44_RS02635, WP_000849675.1, SAG0055_RS116760, SAG0055_RS114320, murB, SAG0055_RS118465, SAG0055_RS114665, WP_000905325.1, SAG0055_RS112905, 1105255.3.1183_13.peg, 1105255.3.1185_13.peg